Glycerophospholipid metabolism in Fusobacterium gonidiaformans 3-1-5R
Subsystem of AGORA 1.03 Fusobacterium gonidiaformans 3-1-5R, a genome-scale metabolic model of Fusobacterium gonidiaformans 3-1-5R. It holds 134 reactions and 14 genes.

1. 14-methyl-hexa-decanoyl-ACP[acyl-carrier-protein] transferase (AIHPDCOATA)
   14-methyl-hexa-decanoyl-ACP + CoA <=> acyl carrier protein + fa12coa,Anteiso-C17:0 CoA Anteisoheptadecanoyl-CoA  (cytosol)
   Genes: 469605.3.peg.981

2. 2-methylbutanoyl-CoA[acyl-carrier-protein] transferase (2MBCOATA)
   2-methylbutanoyl-CoA(4-) + acyl carrier protein <=> 2-methylbutanoyl-ACP,2-methylbutyryl-ACP + CoA  (cytosol)
   Genes: 469605.3.peg.981

3. 12-methyl-tetra-decanoyl-ACP[acyl-carrier-protein] transferase (AIPDCOATA)
   12-methyl-tetra-decanoyl-ACP + CoA <=> acyl carrier protein + fa4coa,Anteiso-C15:0 CoA Anteisopentadecanoyl-CoA  (cytosol)
   Genes: 469605.3.peg.981

4. 2-methylpropionyl-CoA[acyl-carrier-protein] transferase (IBCOATA)
   acyl carrier protein + isobutyryl-CoA(4-) <=> 2-methylpropionyl-ACP,isobutyryl-ACP + CoA  (cytosol)
   Genes: 469605.3.peg.981

5. 14-methyl-pentadecanoyl-ACP[acyl-carrier-protein] transferase (IHDCOATA)
   14-methyl-pentadecanoyl-ACP + CoA <=> acyl carrier protein + fa6coa,Iso-C16:0 CoA Isohexadecanoyl-CoA  (cytosol)
   Genes: 469605.3.peg.981

6. 15-methyl-hexa-decanoyl-ACP[acyl-carrier-protein] transferase (IHPDCOATA)
   15-methyl-hexa-decanoyl-ACP + CoA <=> acyl carrier protein + fa11coa, Iso-C17:0 CoA Isoheptadecanoyl-CoA  (cytosol)
   Genes: 469605.3.peg.981

7. 13-methyl-tetra-decanoyl-ACP[acyl-carrier-protein] transferase (IPDCOATA)
   13-methyl-tetra-decanoyl-ACP + CoA <=> acyl carrier protein + fa3coa,Iso-C15:0 CoA Isopentadecanoyl-CoA  (cytosol)
   Genes: 469605.3.peg.981

8. 12-methyl-tridecanoyl-ACP[acyl-carrier-protein] transferase (ITDCOATA)
   12-methyl-tridecanoyl-ACP + CoA <=> acyl carrier protein + fa1coa,Iso-C14:0 CoA Isotetradecanoyl-CoA  (cytosol)
   Genes: 469605.3.peg.981

9. 3-methylbutanoyl-CoA[acyl-carrier-protein] transferase (IVCOATA)
   acyl carrier protein + Isovaleryl-CoA <=> 3-methylbutanoyl-ACP,isovaleryl-ACP + CoA  (cytosol)
   Genes: 469605.3.peg.981

10. hexadecanoyl-ACP[acyl-carrier-protein] transferase (PMTCOATA)
   CoA + Palmitoyl-ACP (n-C16:0ACP) <=> acyl carrier protein + Palmitoyl-CoA (n-C16:0CoA)  (cytosol)
   Genes: 469605.3.peg.981

11. stearyl-ACP[acyl-carrier-protein] transferase (STCOATA)
   CoA + Octadecanoyl-ACP (n-C18:0ACP) <=> acyl carrier protein + Stearoyl-CoA (n-C18:0CoA)  (cytosol)
   Genes: 469605.3.peg.981

12. tetradecanoyl-ACP[acyl-carrier-protein] transferase (TDCOATA)
   CoA + Myristoyl-ACP (n-C14:0ACP) <=> acyl carrier protein + Tetradecanoyl-CoA (n-C14:0CoA)  (cytosol)
   Genes: 469605.3.peg.981

13. myristoyl-1-acylglycerol-3-phosphate O-acyltransferase (ACOAAGPAT140)
   1-tetradecanoyl-sn-glycerol 3-phosphate + Tetradecanoyl-CoA (n-C14:0CoA) => CoA + 1,2-ditetradecanoyl-sn-glycerol 3-phosphate  (cytosol)
   Genes: 469605.3.peg.1887

14. CDP-diacylglycerol synthetase (n-C14:0) (DASYN140), EC 2.7.7.41
   CTP + H+ + 1,2-ditetradecanoyl-sn-glycerol 3-phosphate => CDP-1,2-ditetradecanoylglycerol + Diphosphate  (cytosol)
   Genes: 469605.3.peg.1757

15. Phosphatidylglycerol synthase (n-C14:0) (PGSA140)
   CDP-1,2-ditetradecanoylglycerol + Glycerol 3-phosphate => CMP + H+ + Phosphatidylglycerophosphate (ditetradecanoyl, n-C14:0)  (cytosol)
   Genes: 469605.3.peg.817

16. phosphatidylglycerol phosphate phosphatase (n-C14:0) (PGPP140)
   H2O + Phosphatidylglycerophosphate (ditetradecanoyl, n-C14:0) => Phosphatidylglycerol (ditetradecanoyl, n-C14:0) + phosphate  (cytosol)
   Genes: 469605.3.peg.1212

17. myristoyl-cardiolipin synthase (CLPNS140)
   2 Phosphatidylglycerol (ditetradecanoyl, n-C14:0) <=> cardiolipin (tetratetradecanoyl, n-C14:0) + Glycerol  (cytosol)
   Genes: 469605.3.peg.753

18. palmitoyl-cardiolipin synthase (CLPNS160)
   2 Phosphatidylglycerol (dihexadecanoyl, n-C16:0) <=> cardiolipin (tetrahexadecanoyl, n-C16:0) + Glycerol  (cytosol)
   Genes: 469605.3.peg.753

19. stearoyl-cardiolipin synthase (CLPNS180)
   2 Phosphatidylglycerol (dioctadecanoyl, n-C18:0) <=> cardiolipin (tetraoctadecanoyl, n-C18:0) + Glycerol  (cytosol)
   Genes: 469605.3.peg.753

20. anteisopentadecanoyl-cardiolipin synthase (CLPNSAI15)
   2 Phosphatidylglycerol (12-methyl-tetradecanoyl, anteiso-C15) <=> cardiolipin (12-methyl-tetradecanoyl, anteiso-C15) + Glycerol  (cytosol)
   Genes: 469605.3.peg.753

21. anteisoheptadecanoyl-cardiolipin synthase (CLPNSAI17)
   2 Phosphatidylglycerol (14-methyl-hexadecanoyl, anteiso-C17) <=> cardiolipin (14-methyl-hexadecanoyl, anteiso-C17) + Glycerol  (cytosol)
   Genes: 469605.3.peg.753

22. isotetradecanoyl-cardiolipin synthase (CLPNSI14)
   2 Phosphatidylglycerol (12-methyltridecanoyl, iso-C14) <=> cardiolipin (12-methyl-tridecanoyl, iso-C14) + Glycerol  (cytosol)
   Genes: 469605.3.peg.753

23. isopentadecanoyl-cardiolipin synthase (CLPNSI15)
   2 Phosphatidylglycerol (13-methyltetradecanoyl, iso-C15) <=> cardiolipin (13-methyl-tetradecanoyl, iso-C15) + Glycerol  (cytosol)
   Genes: 469605.3.peg.753

24. isohexadecanoyl-cardiolipin synthase (CLPNSI16)
   2 Phosphatidylglycerol (14-methylpentadecanoyl, iso-C16) <=> cardiolipin (14-methyl-pentadecanoyl, iso-C16) + Glycerol  (cytosol)
   Genes: 469605.3.peg.753

25. isoheptadecanoyl-cardiolipin synthase (CLPNSI17)
   2 Phosphatidylglycerol (15-methyl-hexadecanoyl, iso-C17) <=> cardiolipin (15-methyl-hexadecanoyl, iso-C17) + Glycerol  (cytosol)
   Genes: 469605.3.peg.753

26. Glycerol Kinase (GLYK), EC 2.7.1.30
   ATP + Glycerol => ADP + Glycerol 3-phosphate + H+  (cytosol)
   Genes: 469605.3.peg.735

27. glycerol-3-phosphate acyltransferase (C12:0) (G3PAT120), EC 2.3.1.15
   Dodecanoyl-ACP (n-C12:0ACP) + Glycerol 3-phosphate => 1-acyl-sn-glycerol 3-phosphate(2-) + acyl carrier protein  (cytosol)
   Genes: 469605.3.peg.328 and 469605.3.peg.979

28. 1-tetradecanoyl-sn-glycerol 3-phosphate O-acyltransferase (n-C12:0) (AGPAT120), EC 2.3.1.51
   1-acyl-sn-glycerol 3-phosphate(2-) + Dodecanoyl-ACP (n-C12:0ACP) => acyl carrier protein + 1,2-didodecanoyl-sn-glycerol 3-phosphate  (cytosol)
   Genes: 469605.3.peg.1887

29. CDP-diacylglycerol synthetase (n-C12:0) (DASYN120), EC 2.7.7.41
   CTP + H+ + 1,2-didodecanoyl-sn-glycerol 3-phosphate => CDP-1,2-didodecanoylglycerol + Diphosphate  (cytosol)
   Genes: 469605.3.peg.1757

30. Phosphatidylglycerol synthase (n-C12:0) (PGSA120), EC 2.7.8.5
   CDP-1,2-didodecanoylglycerol + Glycerol 3-phosphate => CMP + H+ + Phosphatidylglycerophosphate (didodecanoyl, n-C12:0)  (cytosol)
   Genes: 469605.3.peg.817

31. phosphatidylglycerol phosphate phosphatase (n-C14:0) (PGPP120), EC 3.1.3.27
   H2O + Phosphatidylglycerophosphate (didodecanoyl, n-C12:0) => Phosphatidylglycerol (didodecanoyl, n-C12:0) + phosphate  (cytosol)
   Genes: 469605.3.peg.1212

32. Phosphatidylserine syntase (n-C12:0) (PSSA120), EC 2.7.8.8
   CDP-1,2-didodecanoylglycerol + L-serine => CMP + H+ + phosphatidylserine (didodecanoyl, n-C12:0)  (cytosol)
   Genes: 469605.3.peg.309

33. Phosphatidylserine decarboxylase (n-C12:0) (PSD120), EC 4.1.1.65
   H+ + phosphatidylserine (didodecanoyl, n-C12:0) => CO2 + phosphatidylethanolamine (didodecanoyl, n-C12:0)  (cytosol)
   Genes: 469605.3.peg.1281

34. glycerol-3-phosphate acyltransferase (C14:0) (G3PAT140), EC 2.3.1.15
   Glycerol 3-phosphate + Myristoyl-ACP (n-C14:0ACP) => 1-tetradecanoyl-sn-glycerol 3-phosphate + acyl carrier protein  (cytosol)
   Genes: 469605.3.peg.328 and 469605.3.peg.979

35. 1-tetradecanoyl-sn-glycerol 3-phosphate O-acyltransferase (n-C14:0) (AGPAT140), EC 2.3.1.51
   1-tetradecanoyl-sn-glycerol 3-phosphate + Myristoyl-ACP (n-C14:0ACP) => acyl carrier protein + 1,2-ditetradecanoyl-sn-glycerol 3-phosphate  (cytosol)
   Genes: 469605.3.peg.1887

36. glycerol-3-phosphate acyltransferase (C14:1) (G3PAT141), EC 2.3.1.15
   Glycerol 3-phosphate + cis-tetradec-7-enoyl-[acyl-carrier protein] (n-C14:1) => 1-tetradec-7-enoyl-sn-glycerol 3-phosphate + acyl carrier protein  (cytosol)
   Genes: 469605.3.peg.328 and 469605.3.peg.979

37. 1-tetradec-7-enoyl-sn-glycerol 3-phosphate O-acyltransferase (n-C14:1) (AGPAT141), EC 2.3.1.51
   1-tetradec-7-enoyl-sn-glycerol 3-phosphate + cis-tetradec-7-enoyl-[acyl-carrier protein] (n-C14:1) => acyl carrier protein + 1,2-ditetradec-7-enoyl-sn-glycerol 3-phosphate  (cytosol)
   Genes: 469605.3.peg.1887

38. CDP-diacylglycerol synthetase (n-C14:1) (DASYN141), EC 2.7.7.41
   CTP + H+ + 1,2-ditetradec-7-enoyl-sn-glycerol 3-phosphate => CDP-1,2-ditetradec-7-enoylglycerol + Diphosphate  (cytosol)
   Genes: 469605.3.peg.1757

39. Phosphatidylglycerol synthase (n-C14:1) (PGSA141)
   CDP-1,2-ditetradec-7-enoylglycerol + Glycerol 3-phosphate => CMP + H+ + Phosphatidylglycerophosphate (ditetradec-7-enoyl, n-C14:1)  (cytosol)
   Genes: 469605.3.peg.817

40. phosphatidylglycerol phosphate phosphatase (n-C14:1) (PGPP141)
   H2O + Phosphatidylglycerophosphate (ditetradec-7-enoyl, n-C14:1) => Phosphatidylglycerol (ditetradec-7-enoyl, n-C14:1) + phosphate  (cytosol)
   Genes: 469605.3.peg.1212

41. Phosphatidylserine syntase (n-C14:1) (PSSA141)
   CDP-1,2-ditetradec-7-enoylglycerol + L-serine => CMP + H+ + phosphatidylserine (ditetradec-7-enoyl, n-C14:1)  (cytosol)
   Genes: 469605.3.peg.309

42. Phosphatidylserine decarboxylase (n-C14:1) (PSD141)
   H+ + phosphatidylserine (ditetradec-7-enoyl, n-C14:1) => CO2 + phosphatidylethanolamine (ditetradec-7-enoyl, n-C14:1)  (cytosol)
   Genes: 469605.3.peg.1281

43. glycerol-3-phosphate acyltransferase (C16:0) (G3PAT160), EC 2.3.1.15
   Glycerol 3-phosphate + Palmitoyl-ACP (n-C16:0ACP) => 1-hexadecanoyl-sn-glycerol 3-phosphate + acyl carrier protein  (cytosol)
   Genes: 469605.3.peg.328 and 469605.3.peg.979

44. palmitoyl-1-acylglycerol-3-phosphate O-acyltransferase (ACOAAGPAT160)
   1-hexadecanoyl-sn-glycerol 3-phosphate + Palmitoyl-CoA (n-C16:0CoA) => CoA + 1,2-dihexadecanoyl-sn-glycerol 3-phosphate  (cytosol)
   Genes: 469605.3.peg.1887

45. CDP-diacylglycerol synthetase (n-C16:0) (DASYN160), EC 2.7.7.41
   CTP + H+ + 1,2-dihexadecanoyl-sn-glycerol 3-phosphate => CDP-1,2-dihexadecanoylglycerol + Diphosphate  (cytosol)
   Genes: 469605.3.peg.1757

46. Phosphatidylglycerol synthase (n-C16:0) (PGSA160), EC 2.7.8.5
   CDP-1,2-dihexadecanoylglycerol + Glycerol 3-phosphate => CMP + H+ + Phosphatidylglycerophosphate (dihexadecanoyl, n-C16:0)  (cytosol)
   Genes: 469605.3.peg.817

47. phosphatidylglycerol phosphate phosphatase (n-C16:0) (PGPP160), EC 3.1.3.27
   H2O + Phosphatidylglycerophosphate (dihexadecanoyl, n-C16:0) => Phosphatidylglycerol (dihexadecanoyl, n-C16:0) + phosphate  (cytosol)
   Genes: 469605.3.peg.1212

48. Phosphatidylserine syntase (n-C16:0) (PSSA160), EC 2.7.8.8
   CDP-1,2-dihexadecanoylglycerol + L-serine => CMP + H+ + phosphatidylserine (dihexadecanoyl, n-C16:0)  (cytosol)
   Genes: 469605.3.peg.309

49. Phosphatidylserine decarboxylase (n-C16:0) (PSD160), EC 4.1.1.65
   H+ + phosphatidylserine (dihexadecanoyl, n-C16:0) => CO2 + phosphatidylethanolamine (dihexadecanoyl, n-C16:0)  (cytosol)
   Genes: 469605.3.peg.1281

50. 1-hexadecanoyl-sn-glycerol 3-phosphate O-acyltransferase (n-C16:0) (AGPAT160), EC 2.3.1.51
   1-hexadecanoyl-sn-glycerol 3-phosphate + Palmitoyl-ACP (n-C16:0ACP) => acyl carrier protein + 1,2-dihexadecanoyl-sn-glycerol 3-phosphate  (cytosol)
   Genes: 469605.3.peg.1887

51. glycerol-3-phosphate acyltransferase (C16:1) (G3PAT161), EC 2.3.1.15
   Glycerol 3-phosphate + cis-hexadec-9-enoyl-[acyl-carrier protein] (n-C16:1) => 1-hexadec-9-enoyl-sn-glycerol 3-phosphate + acyl carrier protein  (cytosol)
   Genes: 469605.3.peg.328 and 469605.3.peg.979

52. 1-hexadec-7-enoyl-sn-glycerol 3-phosphate O-acyltransferase (n-C16:1) (AGPAT161), EC 2.3.1.51
   1-hexadec-9-enoyl-sn-glycerol 3-phosphate + cis-hexadec-9-enoyl-[acyl-carrier protein] (n-C16:1) => acyl carrier protein + 1,2-dihexadec-9-enoyl-sn-glycerol 3-phosphate  (cytosol)
   Genes: 469605.3.peg.1887

53. CDP-diacylglycerol synthetase (n-C16:1) (DASYN161), EC 2.7.7.41
   CTP + H+ + 1,2-dihexadec-9-enoyl-sn-glycerol 3-phosphate => CDP-1,2-dihexadec-9-enoylglycerol + Diphosphate  (cytosol)
   Genes: 469605.3.peg.1757

54. Phosphatidylglycerol synthase (n-C16:1) (PGSA161), EC 2.7.8.5
   CDP-1,2-dihexadec-9-enoylglycerol + Glycerol 3-phosphate => CMP + H+ + Phosphatidylglycerophosphate (dihexadec-9-enoyl, n-C16:1)  (cytosol)
   Genes: 469605.3.peg.817

55. phosphatidylglycerol phosphate phosphatase (n-C16:1) (PGPP161), EC 3.1.3.27
   H2O + Phosphatidylglycerophosphate (dihexadec-9-enoyl, n-C16:1) => Phosphatidylglycerol (dihexadec-9-enoyl, n-C16:1) + phosphate  (cytosol)
   Genes: 469605.3.peg.1212

56. Phosphatidylserine syntase (n-C16:1) (PSSA161), EC 2.7.8.8
   CDP-1,2-dihexadec-9-enoylglycerol + L-serine => CMP + H+ + phosphatidylserine (dihexadec-9-enoyl, n-C16:1)  (cytosol)
   Genes: 469605.3.peg.309

57. Phosphatidylserine decarboxylase (n-C16:1) (PSD161), EC 4.1.1.65
   H+ + phosphatidylserine (dihexadec-9-enoyl, n-C16:1) => CO2 + phosphatidylethanolamine (dihexadec-9enoyl, n-C16:1)  (cytosol)
   Genes: 469605.3.peg.1281

58. glycerol-3-phosphate acyltransferase (C18:0) (G3PAT180), EC 2.3.1.15
   Glycerol 3-phosphate + Octadecanoyl-ACP (n-C18:0ACP) => 1-octadecanoyl-sn-glycerol 3-phosphate + acyl carrier protein  (cytosol)
   Genes: 469605.3.peg.328 and 469605.3.peg.979

59. stearoyl-1-acylglycerol-3-phosphate O-acyltransferase (ACOAAGPAT180)
   1-octadecanoyl-sn-glycerol 3-phosphate + Stearoyl-CoA (n-C18:0CoA) => CoA + 1,2-dioctadecanoyl-sn-glycerol 3-phosphate  (cytosol)
   Genes: 469605.3.peg.1887

60. CDP-diacylglycerol synthetase (n-C18:0) (DASYN180), EC 2.7.7.41
   CTP + H+ + 1,2-dioctadecanoyl-sn-glycerol 3-phosphate => CDP-1,2-dioctadecanoylglycerol + Diphosphate  (cytosol)
   Genes: 469605.3.peg.1757

61. Phosphatidylglycerol synthase (n-C18:0) (PGSA180), EC 2.7.8.5
   CDP-1,2-dioctadecanoylglycerol + Glycerol 3-phosphate => CMP + H+ + Phosphatidylglycerophosphate (dioctadecanoyl, n-C18:0)  (cytosol)
   Genes: 469605.3.peg.817

62. phosphatidylglycerol phosphate phosphatase (n-C18:0) (PGPP180), EC 3.1.3.27
   H2O + Phosphatidylglycerophosphate (dioctadecanoyl, n-C18:0) => Phosphatidylglycerol (dioctadecanoyl, n-C18:0) + phosphate  (cytosol)
   Genes: 469605.3.peg.1212

63. Phosphatidylserine syntase (n-C18:0) (PSSA180), EC 2.7.8.8
   CDP-1,2-dioctadecanoylglycerol + L-serine => CMP + H+ + phosphatidylserine (dioctadecanoyl, n-C18:0)  (cytosol)
   Genes: 469605.3.peg.309

64. Phosphatidylserine decarboxylase (n-C18:0) (PSD180), EC 4.1.1.65
   H+ + phosphatidylserine (dioctadecanoyl, n-C18:0) => CO2 + phosphatidylethanolamine (dioctadecanoyl, n-C18:0)  (cytosol)
   Genes: 469605.3.peg.1281

65. 1-octadecanoyl-sn-glycerol 3-phosphate O-acyltransferase (n-C18:0) (AGPAT180), EC 2.3.1.51
   1-octadecanoyl-sn-glycerol 3-phosphate + Octadecanoyl-ACP (n-C18:0ACP) => acyl carrier protein + 1,2-dioctadecanoyl-sn-glycerol 3-phosphate  (cytosol)
   Genes: 469605.3.peg.1887

66. glycerol-3-phosphate acyltransferase (C18:1) (G3PAT181), EC 2.3.1.15
   Glycerol 3-phosphate + cis-octadec-11-enoyl-[acyl-carrier protein] (n-C18:1) => 1-octadec-11-enoyl-sn-glycerol 3-phosphate + acyl carrier protein  (cytosol)
   Genes: 469605.3.peg.328 and 469605.3.peg.979

67. 1-octadec-7-enoyl-sn-glycerol 3-phosphate O-acyltransferase (n-C18:1) (AGPAT181), EC 2.3.1.51
   1-octadec-11-enoyl-sn-glycerol 3-phosphate + cis-octadec-11-enoyl-[acyl-carrier protein] (n-C18:1) => acyl carrier protein + 1,2-dioctadec-11-enoyl-sn-glycerol 3-phosphate  (cytosol)
   Genes: 469605.3.peg.1887

68. CDP-diacylglycerol synthetase (n-C18:1) (DASYN181), EC 2.7.7.41
   CTP + H+ + 1,2-dioctadec-11-enoyl-sn-glycerol 3-phosphate => CDP-1,2-dioctadec-11-enoylglycerol + Diphosphate  (cytosol)
   Genes: 469605.3.peg.1757

69. Phosphatidylglycerol synthase (n-C18:1) (PGSA181), EC 2.7.8.5
   CDP-1,2-dioctadec-11-enoylglycerol + Glycerol 3-phosphate => CMP + H+ + Phosphatidylglycerophosphate (dioctadec-11-enoyl, n-C18:1)  (cytosol)
   Genes: 469605.3.peg.817

70. phosphatidylglycerol phosphate phosphatase (n-C18:1) (PGPP181), EC 3.1.3.27
   H2O + Phosphatidylglycerophosphate (dioctadec-11-enoyl, n-C18:1) => Phosphatidylglycerol (dioctadec-11-enoyl, n-C18:1) + phosphate  (cytosol)
   Genes: 469605.3.peg.1212

71. Phosphatidylserine syntase (n-C18:1) (PSSA181), EC 2.7.8.8
   CDP-1,2-dioctadec-11-enoylglycerol + L-serine => CMP + H+ + phosphatidylserine (dioctadec-11-enoyl, n-C18:1)  (cytosol)
   Genes: 469605.3.peg.309

72. Phosphatidylserine decarboxylase (n-C18:1) (PSD181), EC 4.1.1.65
   H+ + phosphatidylserine (dioctadec-11-enoyl, n-C18:1) => CO2 + phosphatidylethanolamine (dioctadec-11-enoyl, n-C18:1)  (cytosol)
   Genes: 469605.3.peg.1281

73. anteisopentadecanoyl-glycerol-3-phosphate O-acyltransferase (G3PATAI15)
   fa4coa,Anteiso-C15:0 CoA Anteisopentadecanoyl-CoA + Glycerol 3-phosphate + H+ => 1-anteisopentadecanoyl-sn-glycerol 3-phosphate (12-methyl-tetradecanoyl, anteiso-C15) + CoA  (cytosol)
   Genes: 469605.3.peg.328 and 469605.3.peg.979

74. anteisopentadecanoyl-1-acylglycerol-3-phosphate O-acyltransferase (ACOAAGPATAI15)
   1-anteisopentadecanoyl-sn-glycerol 3-phosphate (12-methyl-tetradecanoyl, anteiso-C15) + fa4coa,Anteiso-C15:0 CoA Anteisopentadecanoyl-CoA => CoA + H+ + 1,2-dianteisopentadecanoyl-sn-glycerol 3-phosphate (12-methyl-tetradecanoyl, anteiso-C15)  (cytosol)
   Genes: 469605.3.peg.1887

75. anteisopentadecanoyl-phosphatidate cytidylyltransferase (DASYNAI15)
   CTP + H+ + 1,2-dianteisopentadecanoyl-sn-glycerol 3-phosphate (12-methyl-tetradecanoyl, anteiso-C15) => CDP-1,2-dianteisopentadecanoylglycerol (12-methyl-tetradecanoyl, anteiso-C15) + Diphosphate  (cytosol)
   Genes: 469605.3.peg.1757

76. anteisopentadecanoyl-CDPdiacylglycerolsn-glycerol-3-phosphate 3-phosphatidyltransferase (PGSAAI15)
   CDP-1,2-dianteisopentadecanoylglycerol (12-methyl-tetradecanoyl, anteiso-C15) + Glycerol 3-phosphate => CMP + H+ + Phosphatidylglycerophosphate (12-methyl-tetradecanoyl, anteiso-C15)  (cytosol)
   Genes: 469605.3.peg.817

77. anteisopentadecanoyl-Phosphatidylglycerophosphate phosphohydrolase (PGPPAI15)
   H2O + Phosphatidylglycerophosphate (12-methyl-tetradecanoyl, anteiso-C15) => Phosphatidylglycerol (12-methyl-tetradecanoyl, anteiso-C15) + phosphate  (cytosol)
   Genes: 469605.3.peg.1212

78. anteisopentadecanoyl-CDPdiacylglycerol-serine O-phosphatidyltransferase (PSSAAI15)
   CDP-1,2-dianteisopentadecanoylglycerol (12-methyl-tetradecanoyl, anteiso-C15) + L-serine => CMP + H+ + Phosphatidylserine (12-methyl-tetradecanoyl, anteiso-C15)  (cytosol)
   Genes: 469605.3.peg.309

79. anteisopentadecanoyl-phosphatidylserine decarboxylase (PSDAI15)
   H+ + Phosphatidylserine (12-methyl-tetradecanoyl, anteiso-C15) => CO2 + Phosphatidylethanolamine (12-methyl-tetradecanoyl, anteiso-C15)  (cytosol)
   Genes: 469605.3.peg.1281

80. anteisoheptadecanoyl-glycerol-3-phosphate O-acyltransferase (G3PATAI17)
   fa12coa,Anteiso-C17:0 CoA Anteisoheptadecanoyl-CoA + Glycerol 3-phosphate => 1-anteisoheptadecanoyl-sn-glycerol 3-phosphate (14-methyl-hexadecanoyl, anteiso-C17) + CoA  (cytosol)
   Genes: 469605.3.peg.328 and 469605.3.peg.979

81. anteisoheptadecanoyl-1-acylglycerol-3-phosphate O-acyltransferase (ACOAAGPATAI17)
   1-anteisoheptadecanoyl-sn-glycerol 3-phosphate (14-methyl-hexadecanoyl, anteiso-C17) + fa12coa,Anteiso-C17:0 CoA Anteisoheptadecanoyl-CoA => CoA + 1,2-dianteisoheptadecanoyl-sn-glycerol 3-phosphate (14-methyl-hexadecanoyl, anteiso-C17)  (cytosol)
   Genes: 469605.3.peg.1887

82. anteisoheptadecanoyl-phosphatidate cytidylyltransferase (DASYNAI17)
   CTP + H+ + 1,2-dianteisoheptadecanoyl-sn-glycerol 3-phosphate (14-methyl-hexadecanoyl, anteiso-C17) => CDP-1,2-dianteisoheptadecanoylglycerol (14-methyl-hexadecanoyl, anteiso-C17) + Diphosphate  (cytosol)
   Genes: 469605.3.peg.1757

83. anteisoheptadecanoyl-CDPdiacylglycerolsn-glycerol-3-phosphate 3-phosphatidyltransferase (PGSAAI17)
   CDP-1,2-dianteisoheptadecanoylglycerol (14-methyl-hexadecanoyl, anteiso-C17) + Glycerol 3-phosphate => CMP + H+ + Phosphatidylglycerophosphate (14-methyl-hexadecanoyl, anteiso-C17)  (cytosol)
   Genes: 469605.3.peg.817

84. anteisoheptadecanoyl-Phosphatidylglycerophosphate phosphohydrolase (PGPPAI17)
   H2O + Phosphatidylglycerophosphate (14-methyl-hexadecanoyl, anteiso-C17) => Phosphatidylglycerol (14-methyl-hexadecanoyl, anteiso-C17) + phosphate  (cytosol)
   Genes: 469605.3.peg.1212

85. anteisoheptadecanoyl-CDPdiacylglycerol-serine O-phosphatidyltransferase (PSSAAI17)
   CDP-1,2-dianteisoheptadecanoylglycerol (14-methyl-hexadecanoyl, anteiso-C17) + L-serine => CMP + H+ + Phosphatidylserine (14-methyl-hexadecanoyl, anteiso-C17)  (cytosol)
   Genes: 469605.3.peg.309

86. anteisoheptadecanoyl-phosphatidylserine decarboxylase (PSDAI17)
   H+ + Phosphatidylserine (14-methyl-hexadecanoyl, anteiso-C17) => CO2 + Phosphatidylethanolamine (14-methyl-hexadecanoyl, anteiso-C17)  (cytosol)
   Genes: 469605.3.peg.1281

87. isotetradecanoyl-glycerol-3-phosphate O-acyltransferase (G3PATI14)
   Glycerol 3-phosphate + H+ + fa1coa,Iso-C14:0 CoA Isotetradecanoyl-CoA => 1-isotetradecanoyl-sn-glycerol 3-phosphate (12-methyl-tridecanoyl, iso-C14) + CoA  (cytosol)
   Genes: 469605.3.peg.328 and 469605.3.peg.979

88. isotetradecanoyl-1-acylglycerol-3-phosphate O-acyltransferase (ACOAAGPATI14)
   1-isotetradecanoyl-sn-glycerol 3-phosphate (12-methyl-tridecanoyl, iso-C14) + fa1coa,Iso-C14:0 CoA Isotetradecanoyl-CoA => CoA + H+ + 1,2-diisotetradecanoyl-sn-glycerol 3-phosphate (12-methyl-tridecanoyl, iso-C14)  (cytosol)
   Genes: 469605.3.peg.1887

89. isotetradecanoyl-phosphatidate cytidylyltransferase (DASYNI14)
   CTP + H+ + 1,2-diisotetradecanoyl-sn-glycerol 3-phosphate (12-methyl-tridecanoyl, iso-C14) => CDP-1,2-diisotetradecanoylglycerol (12-methyl-tridecanoyl, iso-C14) + Diphosphate  (cytosol)
   Genes: 469605.3.peg.1757

90. isotetradecanoyl-CDPdiacylglycerolsn-glycerol-3-phosphate 3-phosphatidyltransferase (PGSAI14)
   CDP-1,2-diisotetradecanoylglycerol (12-methyl-tridecanoyl, iso-C14) + Glycerol 3-phosphate => CMP + H+ + Phosphatidylglycerophosphate (12-methyltridecanoyl, iso-C14)  (cytosol)
   Genes: 469605.3.peg.817

91. isotetradecanoyl-Phosphatidylglycerophosphate phosphohydrolase (PGPPI14)
   H2O + Phosphatidylglycerophosphate (12-methyltridecanoyl, iso-C14) => Phosphatidylglycerol (12-methyltridecanoyl, iso-C14) + phosphate  (cytosol)
   Genes: 469605.3.peg.1212

92. isotetradecanoyl-CDPdiacylglycerol-serine O-phosphatidyltransferase (PSSAI14)
   CDP-1,2-diisotetradecanoylglycerol (12-methyl-tridecanoyl, iso-C14) + L-serine => CMP + H+ + Phosphatidylserine (12-methyl-tridecanoyl, iso-C14)  (cytosol)
   Genes: 469605.3.peg.309

93. isotetradecanoyl-phosphatidylserine decarboxylase (PSDI14)
   H+ + Phosphatidylserine (12-methyl-tridecanoyl, iso-C14) => CO2 + Phosphatidylethanolamine (12-methyl-tridecanoyl, iso-C14)  (cytosol)
   Genes: 469605.3.peg.1281

94. isopentadecanoyl-glycerol-3-phosphate O-acyltransferase (G3PATI15)
   Glycerol 3-phosphate + H+ + fa3coa,Iso-C15:0 CoA Isopentadecanoyl-CoA => 1-isopentadecanoyl-sn-glycerol 3-phosphate (13-methyl-tetradecanoyl, iso-C15) + CoA  (cytosol)
   Genes: 469605.3.peg.328 and 469605.3.peg.979

95. isopentadecanoyl-1-acylglycerol-3-phosphate O-acyltransferase (ACOAAGPATI15)
   1-isopentadecanoyl-sn-glycerol 3-phosphate (13-methyl-tetradecanoyl, iso-C15) + fa3coa,Iso-C15:0 CoA Isopentadecanoyl-CoA => CoA + H+ + 1,2-diisopentadecanoyl-sn-glycerol 3-phosphate (13-methyl-tetradecanoyl, iso-C15)  (cytosol)
   Genes: 469605.3.peg.1887

96. isopentadecanoyl-phosphatidate cytidylyltransferase (DASYNI15)
   CTP + H+ + 1,2-diisopentadecanoyl-sn-glycerol 3-phosphate (13-methyl-tetradecanoyl, iso-C15) => CDP-1,2-diisopentadecanoylglycerol (13-methyl-tetradecanoyl, iso-C15) + Diphosphate  (cytosol)
   Genes: 469605.3.peg.1757

97. isopentadecanoyl-CDPdiacylglycerolsn-glycerol-3-phosphate 3-phosphatidyltransferase (PGSAI15)
   CDP-1,2-diisopentadecanoylglycerol (13-methyl-tetradecanoyl, iso-C15) + Glycerol 3-phosphate => CMP + H+ + Phosphatidylglycerophosphate (13-methyltetradecanoyl, iso-C15)  (cytosol)
   Genes: 469605.3.peg.817

98. isopentadecanoyl-Phosphatidylglycerophosphate phosphohydrolase (PGPPI15)
   H2O + Phosphatidylglycerophosphate (13-methyltetradecanoyl, iso-C15) => Phosphatidylglycerol (13-methyltetradecanoyl, iso-C15) + phosphate  (cytosol)
   Genes: 469605.3.peg.1212

99. isopentadecanoyl-CDPdiacylglycerol-serine O-phosphatidyltransferase (PSSAI15)
   CDP-1,2-diisopentadecanoylglycerol (13-methyl-tetradecanoyl, iso-C15) + L-serine => CMP + H+ + Phosphatidylserine (13-methyl-tetradecanoyl, iso-C15)  (cytosol)
   Genes: 469605.3.peg.309

100. isopentadecanoyl-phosphatidylserine decarboxylase (PSDI15)
   H+ + Phosphatidylserine (13-methyl-tetradecanoyl, iso-C15) => CO2 + Phosphatidylethanolamine (13-methyl-tetradecanoyl, iso-C15)  (cytosol)
   Genes: 469605.3.peg.1281

101. isohexadecanoyl-glycerol-3-phosphate O-acyltransferase (G3PATI16)
   Glycerol 3-phosphate + H+ + fa6coa,Iso-C16:0 CoA Isohexadecanoyl-CoA => 1-isohexadecanoyl-sn-glycerol 3-phosphate (14-methyl-pentadecanoyl, iso-C16) + CoA  (cytosol)
   Genes: 469605.3.peg.328 and 469605.3.peg.979

102. isohexadecanoyl-1-acylglycerol-3-phosphate O-acyltransferase (ACOAAGPATI16)
   1-isohexadecanoyl-sn-glycerol 3-phosphate (14-methyl-pentadecanoyl, iso-C16) + fa6coa,Iso-C16:0 CoA Isohexadecanoyl-CoA => CoA + H+ + 1,2-diisohexadecanoyl-sn-glycerol 3-phosphate (14-methyl-pentadecanoyl, iso-C16)  (cytosol)
   Genes: 469605.3.peg.1887

103. isohexadecanoyl-phosphatidate cytidylyltransferase (DASYNI16)
   CTP + H+ + 1,2-diisohexadecanoyl-sn-glycerol 3-phosphate (14-methyl-pentadecanoyl, iso-C16) => CDP-1,2-diisohexadecanoylglycerol (14-methyl-pentadecanoyl, iso-C16) + Diphosphate  (cytosol)
   Genes: 469605.3.peg.1757

104. isohexadecanoyl-CDPdiacylglycerolsn-glycerol-3-phosphate 3-phosphatidyltransferase (PGSAI16)
   CDP-1,2-diisohexadecanoylglycerol (14-methyl-pentadecanoyl, iso-C16) + Glycerol 3-phosphate => CMP + H+ + Phosphatidylglycerophosphate (14-methylpentadecanoyl, iso-C16)  (cytosol)
   Genes: 469605.3.peg.817

105. isohexadecanoyl-Phosphatidylglycerophosphate phosphohydrolase (PGPPI16)
   H2O + Phosphatidylglycerophosphate (14-methylpentadecanoyl, iso-C16) => Phosphatidylglycerol (14-methylpentadecanoyl, iso-C16) + phosphate  (cytosol)
   Genes: 469605.3.peg.1212

106. isohexadecanoyl-CDPdiacylglycerol-serine O-phosphatidyltransferase (PSSAI16)
   CDP-1,2-diisohexadecanoylglycerol (14-methyl-pentadecanoyl, iso-C16) + L-serine => CMP + H+ + Phosphatidylserine (14-methyl-pentadecanoyl, iso-C16)  (cytosol)
   Genes: 469605.3.peg.309

107. isohexadecanoyl-phosphatidylserine decarboxylase (PSDI16)
   H+ + Phosphatidylserine (14-methyl-pentadecanoyl, iso-C16) => CO2 + Phosphatidylethanolamine (14-methyl-pentadecanoyl, iso-C16)  (cytosol)
   Genes: 469605.3.peg.1281

108. isoheptadecanoyl-glycerol-3-phosphate O-acyltransferase (G3PATI17)
   Glycerol 3-phosphate + fa11coa, Iso-C17:0 CoA Isoheptadecanoyl-CoA => 1-isoheptadecanoyl-sn-glycerol 3-phosphate (15-methyl-hexadecanoyl, iso-C17) + CoA  (cytosol)
   Genes: 469605.3.peg.328 and 469605.3.peg.979

109. isoheptadecanoyl-1-acylglycerol-3-phosphate O-acyltransferase (ACOAAGPATI17)
   1-isoheptadecanoyl-sn-glycerol 3-phosphate (15-methyl-hexadecanoyl, iso-C17) + fa11coa, Iso-C17:0 CoA Isoheptadecanoyl-CoA => CoA + 1,2-diisoheptadecanoyl-sn-glycerol 3-phosphate (15-methyl-hexadecanoyl, iso-C17)  (cytosol)
   Genes: 469605.3.peg.1887

110. isoheptadecanoyl-phosphatidate cytidylyltransferase (DASYNI17)
   CTP + H+ + 1,2-diisoheptadecanoyl-sn-glycerol 3-phosphate (15-methyl-hexadecanoyl, iso-C17) => CDP-1,2-diisoheptadecanoylglycerol (15-methyl-hexadecanoyl, iso-C17) + Diphosphate  (cytosol)
   Genes: 469605.3.peg.1757

111. isoheptadecanoyl-CDPdiacylglycerolsn-glycerol-3-phosphate 3-phosphatidyltransferase (PGSAI17)
   CDP-1,2-diisoheptadecanoylglycerol (15-methyl-hexadecanoyl, iso-C17) + Glycerol 3-phosphate => CMP + H+ + Phosphatidylglycerophosphate (15-methyl-hexadecanoyl, iso-C17)  (cytosol)
   Genes: 469605.3.peg.817

112. isoheptadecanoyl-Phosphatidylglycerophosphate phosphohydrolase (PGPPI17)
   H2O + Phosphatidylglycerophosphate (15-methyl-hexadecanoyl, iso-C17) => Phosphatidylglycerol (15-methyl-hexadecanoyl, iso-C17) + phosphate  (cytosol)
   Genes: 469605.3.peg.1212

113. isoheptadecanoyl-CDPdiacylglycerol-serine O-phosphatidyltransferase (PSSAI17)
   CDP-1,2-diisoheptadecanoylglycerol (15-methyl-hexadecanoyl, iso-C17) + L-serine => CMP + H+ + Phosphatidylserine (15-methyl-hexadecanoyl, iso-C17)  (cytosol)
   Genes: 469605.3.peg.309

114. isoheptadecanoyl-phosphatidylserine decarboxylase (PSDI17)
   H+ + Phosphatidylserine (15-methyl-hexadecanoyl, iso-C17) => CO2 + Phosphatidylethanolamine (15-methyl-hexadecanoyl, iso-C17)  (cytosol)
   Genes: 469605.3.peg.1281

115. Glycerol-3-Phosphate Dehydrogenase (NAD) (G3PD1), EC 1.1.1.8, 1.1.1.94
   Glycerol 3-phosphate + NAD+ <=> Dihydroxyacetone phosphate + H+ + NADH  (cytosol)
   Genes: 469605.3.peg.327

116. glycerol-3-phosphate dehydrogenase (NADP) (G3PD2), EC 1.1.1.94
   Glycerol 3-phosphate + NADP+ <=> Dihydroxyacetone phosphate + H+ + NADPH  (cytosol)
   Genes: 469605.3.peg.327

117. Phosphatidylserine syntase (n-C14:0) (PSSA140)
   CDP-1,2-ditetradecanoylglycerol + L-serine => CMP + H+ + phosphatidylserine (ditetradecanoyl, n-C14:0)  (cytosol)
   Genes: 469605.3.peg.309

118. Phosphatidylserine decarboxylase (n-C14:0) (PSD140)
   H+ + phosphatidylserine (ditetradecanoyl, n-C14:0) => CO2 + phosphatidylethanolamine (ditetradecanoyl, n-C14:0)  (cytosol)
   Genes: 469605.3.peg.1281

119. diacylglycerol kinase (n-C12:0) (DAGK120)
   1,2-Diacyl-sn-glycerol (didodecanoyl, n-C12:0) + ATP => ADP + H+ + 1,2-didodecanoyl-sn-glycerol 3-phosphate  (cytosol)
   Genes: 469605.3.peg.357

120. diacylglycerol kinase (n-C14:0) (DAGK140)
   1,2-Diacyl-sn-glycerol (ditetradecanoyl, n-C14:0) + ATP => ADP + H+ + 1,2-ditetradecanoyl-sn-glycerol 3-phosphate  (cytosol)
   Genes: 469605.3.peg.357

121. diacylglycerol kinase (n-C14:1) (DAGK141)
   1,2-Diacyl-sn-glycerol (ditetradec-7-enoyl, n-C14:1) + ATP => ADP + H+ + 1,2-ditetradec-7-enoyl-sn-glycerol 3-phosphate  (cytosol)
   Genes: 469605.3.peg.357

122. diacylglycerol kinase (n-C16:0) (DAGK160), EC 2.7.1.107
   1,2-Diacyl-sn-glycerol (dihexadecanoyl, n-C16:0) + ATP => ADP + H+ + 1,2-dihexadecanoyl-sn-glycerol 3-phosphate  (cytosol)
   Genes: 469605.3.peg.357

123. diacylglycerol kinase (n-C16:1) (DAGK161)
   1,2-Diacyl-sn-glycerol (dihexadec-9-enoyl, n-C16:1) + ATP => ADP + H+ + 1,2-dihexadec-9-enoyl-sn-glycerol 3-phosphate  (cytosol)
   Genes: 469605.3.peg.357

124. diacylglycerol kinase (n-C18:0) (DAGK180)
   1,2-Diacyl-sn-glycerol (dioctadecanoyl, n-C18:0) + ATP => ADP + H+ + 1,2-dioctadecanoyl-sn-glycerol 3-phosphate  (cytosol)
   Genes: 469605.3.peg.357

125. diacylglycerol kinase (n-C18:1) (DAGK181)
   1,2-Diacyl-sn-glycerol (dioctadec-11-enoyl, n-C18:1) + ATP => ADP + H+ + 1,2-dioctadec-11-enoyl-sn-glycerol 3-phosphate  (cytosol)
   Genes: 469605.3.peg.357

126. Glycerophosphodiester Phosphodiesterase (Glycerophosphocholine) (GPDDA1), EC 3.1.4.2, 3.1.4.46
   sn-Glycero-3-phosphocholine + H2O => Choline + Glycerol 3-phosphate + H+  (cytosol)
   Genes: 469605.3.peg.1720

127. Glycerophosphodiester phosphodiesterase (Glycerophosphoethanolamine) (GPDDA2), EC 3.1.4.2, 3.1.4.46
   sn-Glycero-3-phosphoethanolamine + H2O => Ethanolamine + Glycerol 3-phosphate + H+  (cytosol)
   Genes: 469605.3.peg.1720

128. Glycerophosphodiester phosphodiesterase (Glycerophosphoglycerol) (GPDDA4), EC 3.1.4.46
   Glycerophosphoglycerol + H2O => Glycerol 3-phosphate + Glycerol + H+  (cytosol)
   Genes: 469605.3.peg.1720

129. anteisoheptadecanoyl-Diacylglycerol kinase (IAHDGK)
   1,2-Dianteisoheptadecanoyl-sn-glycerol + ATP => ADP + H+ + 1,2-dianteisoheptadecanoyl-sn-glycerol 3-phosphate (14-methyl-hexadecanoyl, anteiso-C17)  (cytosol)
   Genes: 469605.3.peg.357

130. anteisopentadecanoyl-Diacylglycerol kinase (IAPDGK)
   1,2-Dianteisopentadecanoyl-sn-glycerol + ATP => ADP + H+ + 1,2-dianteisopentadecanoyl-sn-glycerol 3-phosphate (12-methyl-tetradecanoyl, anteiso-C15)  (cytosol)
   Genes: 469605.3.peg.357

131. isoheptadecanoyl-Diacylglycerol kinase (IHDGK)
   1,2-Diisoheptadecanoyl-sn-glycerol + ATP => ADP + H+ + 1,2-diisoheptadecanoyl-sn-glycerol 3-phosphate (15-methyl-hexadecanoyl, iso-C17)  (cytosol)
   Genes: 469605.3.peg.357

132. isohexadecanoyl-Diacylglycerol kinase (IHXDGK)
   1,2-Diisohexadecanoyl-sn-glycerol + ATP => ADP + H+ + 1,2-diisohexadecanoyl-sn-glycerol 3-phosphate (14-methyl-pentadecanoyl, iso-C16)  (cytosol)
   Genes: 469605.3.peg.357

133. isopentadecanoyl-Diacylglycerol kinase (IPDGK)
   1,2-Diisopentadecanoyl-sn-glycerol + ATP => ADP + H+ + 1,2-diisopentadecanoyl-sn-glycerol 3-phosphate (13-methyl-tetradecanoyl, iso-C15)  (cytosol)
   Genes: 469605.3.peg.357

134. isotetradecanoyl-Diacylglycerol kinase (ITDGK)
   1,2-Diisotetradecanoyl-sn-glycerol + ATP => ADP + H+ + 1,2-diisotetradecanoyl-sn-glycerol 3-phosphate (12-methyl-tridecanoyl, iso-C14)  (cytosol)
   Genes: 469605.3.peg.357